Marinobacter-adhaerens-HP15-M9 (27410/course-materials): Fatty acid activation
Organism: Marinobacter adhaerens HP15
3 reactions and 5 genes.
The model file names no subsystems; reactions are grouped by the subsystem or pathway that their identifiers have in BiGG, VMH, KEGG or MetaCyc, so a group may be only a fragment of its pathway.

reaction | equation | compartment | EC | gene rule | PMID
FACOAL160: Fatty acid  CoA ligase  hexadecanoate | ATP + Coenzyme A + Hexadecanoate (n-C16:0) → AMP + Palmitoyl-CoA (n-C16:0CoA) + Diphosphate | cytosol | 6.2.1.3 | KQ249_RS04345 [WP_014575674_1] or KQ249_RS17295 [WP_014577914_1] or KQ249_RS02900 [WP_014579045_1] or KQ249_RS11430 [WP_041645179_1] or KQ249_RS09115 [WP_081449819_1] | -
FACOAL161: Fatty acid  CoA ligase  hexadecenoate | ATP + Coenzyme A + Hexadecenoate (n-C16:1) → AMP + Hexadecenoyl-CoA (n-C16:1CoA) + Diphosphate | cytosol | - | KQ249_RS04345 [WP_014575674_1] or KQ249_RS02900 [WP_014579045_1] or KQ249_RS09115 [WP_081449819_1] | -
FACOAL181: Fatty acid  CoA ligase  octadecenoate | ATP + Coenzyme A + Octadecenoate (n-C18:1) → AMP + Octadecenoyl-CoA (n-C18:1CoA) + Diphosphate | cytosol | - | KQ249_RS04345 [WP_014575674_1] or KQ249_RS02900 [WP_014579045_1] or KQ249_RS09115 [WP_081449819_1] | -